Shewanella_baltica_S4_bc04_testmultiplegenomes (TheMEMOLab/SalmonMicrobialGenomeAtlas_SMGA): Sulfur metabolism
Organism: Shewanella baltica
3 reactions and 10 genes.
The model file names no subsystems; reactions are grouped by the subsystem or pathway that their identifiers have in BiGG, VMH, KEGG or MetaCyc, so a group may be only a fragment of its pathway.

1. thiosulfate cyanide sulfurtranserase (R_rxn01416), EC 2.8.1.1
   Thiosulfate + Hydrogen cyanide ⇌ H+ + Sulfite + Thiocyanate  (cytosol)
   Genes: Shewanella_baltica_S4_bc04__testmultiplegenomes.RAST.CDS.5904

2. hydrogen sulfide NADP plus oxidoreductase (R_rxn00623), EC 1.8.1.2, 1.8.2.2
   3 H+ + 3 NADPH + Sulfite → 3 H2O + 3 NADP+ + Hydrogen sulfide  (cytosol)
   Genes: (Shewanella_baltica_S4_bc04__testmultiplegenomes.RAST.CDS.4676 or Shewanella_baltica_S4_bc04__testmultiplegenomes.RAST.CDS.4677) and (Shewanella_baltica_S4_bc04__testmultiplegenomes.RAST.CDS.4680 or Shewanella_baltica_S4_bc04__testmultiplegenomes.RAST.CDS.4678 or Shewanella_baltica_S4_bc04__testmultiplegenomes.RAST.CDS.4679)

3. adenosine 3 5 bisphosphate sulfite oxidized thioredoxin oxidoreductase 3 phosphoadenosine 5 phosphosulfate forming (R_rxn05239), EC 1.8.4.8
   3'-Phosphoadenylyl sulfate + Reduced thioredoxin → H+ + Adenosine 3',5'-bisphosphate + Sulfite + Oxidized thioredoxin  (cytosol)
   Genes: Shewanella_baltica_S4_bc04__testmultiplegenomes.RAST.CDS.4675 or (Shewanella_baltica_S4_bc04__testmultiplegenomes.RAST.CDS.694 or Shewanella_baltica_S4_bc04__testmultiplegenomes.RAST.CDS.394 or Shewanella_baltica_S4_bc04__testmultiplegenomes.RAST.CDS.591)

Genes: Shewanella_baltica_S4_bc04__testmultiplegenomes.RAST.CDS.4676, Shewanella_baltica_S4_bc04__testmultiplegenomes.RAST.CDS.4677, Shewanella_baltica_S4_bc04__testmultiplegenomes.RAST.CDS.4680, Shewanella_baltica_S4_bc04__testmultiplegenomes.RAST.CDS.4678, Shewanella_baltica_S4_bc04__testmultiplegenomes.RAST.CDS.4679, Shewanella_baltica_S4_bc04__testmultiplegenomes.RAST.CDS.5904, Shewanella_baltica_S4_bc04__testmultiplegenomes.RAST.CDS.4675, Shewanella_baltica_S4_bc04__testmultiplegenomes.RAST.CDS.694, Shewanella_baltica_S4_bc04__testmultiplegenomes.RAST.CDS.394, Shewanella_baltica_S4_bc04__testmultiplegenomes.RAST.CDS.591